Glycerolipid metabolism in Lentilactobacillus parafarraginis F0439
Subsystem of Lactobacillus parafarraginis F0439 (Tjmoutinho/Lactobacillus), a genome-scale metabolic model of Lentilactobacillus parafarraginis F0439. It holds 5 reactions and 11 genes.
The model file names no subsystems; reactions are grouped by the subsystem or pathway that their identifiers have in BiGG, VMH, KEGG or MetaCyc, so a group may be only a fragment of its pathway.

reaction | equation | compartment | EC | gene rule | PMID
glycerol:NAD+ 2-oxidoreductase | NAD + Glycerol ⇌ NADH + H+ + Glycerone | cytosol | 1.1.1.6 | (797515_._3_._peg_._2339 or 797515_._3_._peg_._669) or (797515_._3_._peg_._2339 or 797515_._3_._peg_._669) | -
ATP:glycerol 3-phosphotransferase | ATP + Glycerol ⇌ ADP + H+ + Glycerol-3-phosphate | cytosol | 2.7.1.30 | 797515_._3_._peg_._2384 or 797515_._3_._peg_._603 | -
Glycerol:NAD+ oxidoreductase | NAD + Glycerol ⇌ NADH + H+ + D-Glyceraldehyde | cytosol | 1.1.1.-, 1.1.1.1, 1.1.1.21 | 797515_._3_._peg_._1186 or 797515_._3_._peg_._1366 or 797515_._3_._peg_._1675 or 797515_._3_._peg_._2663 or 797515_._3_._peg_._382 | -
D-Glyceraldehyde:NAD+ oxidoreductase | H2O + NAD + D-Glyceraldehyde → NADH + 2 H+ + Glycerate | cytosol | 1.2.1.3 | 797515_._3_._peg_._164 | -
propane-1,3-diol:NAD+ 1-oxidoreductase | NAD + 1,3-Propanediol ⇌ NADH + H+ + 3-Hydroxypropanal | cytosol | 1.1.1.202 | 797515_._3_._peg_._1049 or 797515_._3_._peg_._1049 | -

Genes: 797515_._3_._peg_._2339, 797515_._3_._peg_._669, 797515_._3_._peg_._2384, 797515_._3_._peg_._603, 797515_._3_._peg_._1186, 797515_._3_._peg_._1366, 797515_._3_._peg_._1675, 797515_._3_._peg_._2663, 797515_._3_._peg_._382, 797515_._3_._peg_._1049, 797515_._3_._peg_._164